Cell wall biosynthesis in Enterococcus saccharolyticus ATCC 43076
Subsystem of AGORA2 Enterococcus saccharolyticus ATCC 43076, a genome-scale metabolic model of Enterococcus saccharolyticus ATCC 43076, version 2.01. It holds 54 reactions and 32 genes.

1. dTDP-4-amino-4,6-dideoxy-D-glucose ammonia-lyase(dTDP-3-oxo-4,6-dideoxy-D-glucose-forming) (ADDGAL)
   dTDP-4-amino-4,6-dideoxy-D-galactose <-> dTDP-3-oxo-4,6-dideoxy-D-glucose + Ammonium  (cytosol)
   Genes: I572_RS05590

2. R07384 (CDPEAS)
   CMP + 2 H+ + Plasmenylethanolamine <-> 1-Alkenyl-2-acylglycerol + CDP-ethanolamine(1-)  (cytosol)
   Genes: WP_016175673.1 or I572_RS11290

3. CDP-glycerol polyglycerophosphate glycerophosphotransferase (CDPGLYCGPT)
   N-Acetyl-beta-D-mannosaminyl-1,4-N-acetyl-D- glucosaminyldiphosphoundecaprenol + 45 CDPglycerol <-> 45 CMP + 45 H+ + Prenol-45n teichoic acid  (cytosol)
   Genes: unknown gene and (I572_RS06560 or I572_RS06570)

4. D-alanine-polyphosphoribitol ligase (ALAPGPL)
   45 D-alanine + 45 ATP + Prenol-45n teichoic acid -> 45 AMP + 45 H2O + 45 Diphosphate + Prenol-45n teichoic acid-alanine substituted  (cytosol)

5. Teichoic acid D-alanine substituted export (TECAAE)
   Peptidoglycan polymer (n-1 subunits) + Prenol-45n teichoic acid-alanine substituted <-> glycerol teichoic acid (n=45), linked, D-ala substituted + Undecaprenyl phosphate  (cytosol)
   Genes: I572_RS06655 and I572_RS06660

6. UDP-N-acetylglucosamine:undecaprenylphosphate N-acetylglucosamine -1-phosphate transferase (ACGAMT), EC 2.7.8.33
   UDP-N-acetyl-alpha-D-glucosamine(2-) + Undecaprenyl phosphate -> UMP + Undecaprenyl diphospho N-acetyl-glucosamine  (cytosol)
   Genes: I572_RS11195

7. Minor teichoic acid synthesis (n=30) (TECA4S)
   H2O + 30 UDP-N-acetyl-D-galactosamine(2-) + 30 UDPglucose <-> minor teichoic acid (acetylgalactosamine glucose phosphate, n=30) + 30 UDP + 30 UMP  (cytosol)

8. phospho-N-acetylmuramoyl-pentapeptide-transferase (gamma-glutamate) (PAPPT2), EC 2.7.8.13
   UDP-N-acetylmuramoyl-L-alanyl-gamma-D-glutamyl-L-lysyl-D-alanyl-D-alanine + Undecaprenyl phosphate -> Undecaprenyl-diphospho-N-acetylmuramoyl-L-alanyl-gamma-D-glutamyl-L-lysyl-D-alanyl-D-alanine + UMP  (cytosol)
   Genes: WP_016175673.1 or I572_RS11290

9. UDP-N-acetylglucosamine-N-acetylmuramyl-(pentapeptide)pyrophosphoryl-undecaprenol N-acetylglucosamine transferase (UAGPT2), EC 2.4.1.227
   Undecaprenyl-diphospho-N-acetylmuramoyl-L-alanyl-gamma-D-glutamyl-L-lysyl-D-alanyl-D-alanine + UDP-N-acetyl-alpha-D-glucosamine(2-) -> H+ + Undecaprenyl-diphospho-N-acetylmuramoyl-(N-acetylglucosamine)-L-alanyl-gamma-D-glutamyl-L-lysyl-D-alanyl-D-alanine + UDP  (cytosol)
   Genes: I572_RS11280 or WP_016175671.1

10. glutamine synthetase (uaaGgla) (GLNSP2), EC 6.3.1.2
   ATP + Ammonium + Undecaprenyl-diphospho-N-acetylmuramoyl-(N-acetylglucosamine)-L-alanyl-gamma-D-glutamyl-L-lysyl-D-alanyl-D-alanine -> ADP + H+ + phosphate + Undecaprenyl-diphospho-N-acetylmuramoyl-(N-acetylglucosamine)-L-alanyl-D-isoglutaminyl-L-lysyl-D-alanyl-D-alanine  (cytosol)
   Genes: I572_RS00655 or I572_RS04815

11. phospho-N-acetylmuramoyl-pentapeptide-transferase (meso-2,6-diaminopimelate) (PAPPT3), EC 2.7.8.13
   Undecaprenyl phosphate + UDP-N-acetylmuramoyl-L-alanyl-D-glutamyl-meso-2,6-diaminopimeloyl-D-alanyl-D-alanine -> Undecaprenyl-diphospho-N-acetylmuramoyl-L-alanyl-D-glutamyl-meso-2,6-diaminopimeloyl-D-alanyl-D-alanine + UMP  (cytosol)
   Genes: WP_016175673.1 or I572_RS11290

12. UDP-N-acetylglucosamine-N-acetylmuramyl-(pentapeptide)pyrophosphoryl-undecaprenol N-acetylglucosamine transferase (UAGPT3), EC 2.4.1.227
   UDP-N-acetyl-alpha-D-glucosamine(2-) + Undecaprenyl-diphospho-N-acetylmuramoyl-L-alanyl-D-glutamyl-meso-2,6-diaminopimeloyl-D-alanyl-D-alanine -> H+ + Undecaprenyl-diphospho-N-acetylmuramoyl-(N-acetylglucosamine)-L-ala-D-glu-meso-2,6-diaminopimeloyl-D-ala-D-ala + UDP  (cytosol)
   Genes: WP_016175671.1 or I572_RS11280

13. glutamine synthetase (uaagmda) (GLNSP3), EC 6.3.1.2
   ATP + Ammonium + Undecaprenyl-diphospho-N-acetylmuramoyl-(N-acetylglucosamine)-L-ala-D-glu-meso-2,6-diaminopimeloyl-D-ala-D-ala -> ADP + H+ + phosphate + Undecaprenyl-diphospho-N-acetylmuramoyl-(N-acetylglucosamine)-L-alanyl-D-glutaminyl-meso-2,6-diaminopimeloyl-D-alanyl-D-alanine  (cytosol)
   Genes: I572_RS04815 or I572_RS00655

14. Peptidoglycan subunit synthesis (PEPGLY)
   Peptidoglycan polymer (n-1 subunits) + H+ + Undecaprenyl-diphospho-N-acetylmuramoyl-(N-acetylglucosamine)-L-ala-D-glu-meso-2,6-diaminopimeloyl-D-ala-D-ala -> Peptidoglycan polymer (n subunits) + CO2 + Undecaprenyl diphosphate  (cytosol)
   Genes: I572_RS02585 or I572_RS06010 or I572_RS08095

15. undecaprenyl-diphosphatase (UDCPDP), EC 3.6.1.27
   H2O + Undecaprenyl diphosphate -> H+ + phosphate + Undecaprenyl phosphate  (cytosol)
   Genes: WP_016175190.1 or I572_RS08800

16. Teichoic acid glucose substituted export (TECAGE)
   Peptidoglycan polymer (n-1 subunits) + Prenol-45n teichoic acid-glucose substituted <-> glycerol teichoic acid (n=45), linked, glucose substituted + Undecaprenyl phosphate  (cytosol)
   Genes: I572_RS06655 and I572_RS06660

17. Teichoic acid unsubstituted export (TECAUE)
   Peptidoglycan polymer (n-1 subunits) + Prenol-45n teichoic acid <-> glycerol teichoic acid (n=45), linked, unsubstituted + Undecaprenyl phosphate  (cytosol)
   Genes: I572_RS06655 and I572_RS06660

18. Polyglycerol-phosphate alpha-glucosyltransferase (PGPGT)
   Prenol-45n teichoic acid + 45 UDPglucose <-> 45 H+ + Prenol-45n teichoic acid-glucose substituted + 45 UDP  (cytosol)

19. Ethanolamine ammonia-lyase (ETHAAL), EC 4.3.1.7
   Ethanolamine -> Acetaldehyde + Ammonium  (cytosol)
   Genes: WP_016174826.1 or I572_RS07000

20. glucosamine-1-phosphate N-acetyltransferase (G1PACT), EC 2.3.1.157
   Acetyl-CoA + D-Glucosamine 1-phosphate -> N-Acetyl-D-glucosamine 1-phosphate + CoA + H+  (cytosol)
   Genes: 1139996.4.282_5_4.peg

21. glutamine synthetase (uaaAgld) (GLNSP1), EC 6.3.1.2
   ATP + Ammonium + Undecaprenyl-diphospho-N-acetylmuramoyl-(N-acetylglucosamine)-L-alanyl-D-glutamyl-L-lysyl-D-alanyl-D-alanine -> ADP + H+ + phosphate + Undecaprenyl-diphospho-N-acetylmuramoyl-(N-acetylglucosamine)-L-alanyl-D-glutaminyl-L-lysyl-D-alanyl-D-alanine  (cytosol)
   Genes: I572_RS04815 or I572_RS00655

22. Hexadecanoyl(palmitoyl)-glycerol-3-phosphate O-acyltransferase (HDG3PACT)
   Glycerol 3-phosphate + fa6coa,Iso-C16:0 CoA Isohexadecanoyl-CoA <-> 1-hexadecanoyl-sn-glycerol 3-phosphate + CoA  (cytosol)
   Genes: WP_016174786.1 or (I572_RS00720 and I572_RS06805)

23. isoheptadecanoyl-UDP-glucosyltransferase (monoglucosyl) (IHDUDPMG)
   1,2-Diisoheptadecanoyl-sn-glycerol + UDPglucose <-> H+ + Monoglucosyl-1,2 diisoheptadecanoylglycerol + UDP  (cytosol)

24. isoheptadecanoyl-UDP-glucosyltransferase (diglucosyl) (IHDUDPG)
   Monoglucosyl-1,2 diisoheptadecanoylglycerol + UDPglucose <-> Diglucosyl-1,2 diisoheptadecanoylglycerol + H+ + UDP  (cytosol)

25. isoheptadecanoyl-lipoteichoic acid synthesis (n=24), linked, unsubstituted (TECA1SI17), EC 2.7.8.12
   24 CDPglycerol + Diglucosyl-1,2 diisoheptadecanoylglycerol <-> 24 CMP + 24 H+ + Isoheptadecanoyllipoteichoic acid (n=24), linked, unsubstituted  (cytosol)

26. Isoheptadecanoyl-lipoteichoic acid synthesis n=24 linked glucose substituted (TECA2SI17)
   Isoheptadecanoyllipoteichoic acid (n=24), linked, unsubstituted + 24 UDPglucose <-> 24 H+ + Isoheptadecanoyllipoteichoic acid (n=24), linked, glucose substituted + 24 UDP  (cytosol)

27. Isoheptadecanoyl-lipoteichoic acid synthesis n=24 unlinked D-alanine substituted (TECA3SI17)
   24 D-alanine + 24 ATP + Isoheptadecanoyllipoteichoic acid (n=24), linked, unsubstituted -> 24 AMP + 24 H2O + Isoheptadecanoyllipoteichoic acid (n=24), linked, D-alanine substituted + 24 Diphosphate  (cytosol)

28. isoheptadecanoyl-lipoteichoic acid synthesis (n=24), linked, N-acetylglucosamine substituted (TECA5SI17), EC 2.7.8.-
   Isoheptadecanoyllipoteichoic acid (n=24), linked, unsubstituted + 24 UDP-N-acetyl-alpha-D-glucosamine(2-) <-> 24 H+ + Isoheptadecanoyllipoteichoic acid (n=24), linked, N-acetyl-D-glucosamine + 24 UDP  (cytosol)
   Genes: I572_RS11195

29. phosphoglucosamine mutase (PGAMT), EC 5.4.2.10
   D-Glucosamine 1-phosphate <-> D-Glucosamine 6-phosphate  (cytosol)
   Genes: 1139996.4.1857_3.peg or 1139996.4.710_3.peg

30. Stearoyl-glycerol-3-phosphate O-acyltransferase (SGAT)
   Glycerol 3-phosphate + Stearoyl-CoA (n-C18:0CoA) -> 1-octadecanoyl-sn-glycerol 3-phosphate + CoA  (cytosol)
   Genes: WP_016174786.1 or (I572_RS00720 and I572_RS06805)

31. Stearoyl-UDP-glucosyltransferase monoglucosyl (SUDPMGT)
   1,2-Diacyl-sn-glycerol (dioctadecanoyl, n-C18:0) + UDPglucose -> H+ + Monoglucosyl-1,2 distearoylglycerol + UDP  (cytosol)

32. Stearoyl-UDP-glucosyltransferase diglucosyl (SUDPDGT)
   Monoglucosyl-1,2 distearoylglycerol + UDPglucose -> Diglucosyl-1,2 distearoylglycerol + H+ + UDP  (cytosol)

33. stearoyl-lipoteichoic acid synthesis (n=24), linked, unsubstituted (TECA1S180), EC 2.7.8.12
   24 CDPglycerol + Diglucosyl-1,2 distearoylglycerol <-> 24 CMP + 24 H+ + Stearoyllipoteichoic acid (n=24), linked, unsubstituted  (cytosol)

34. Stearoyl-lipoteichoic acsd synthesis n=24 linked glucose substituted (TECA2S180)
   Stearoyllipoteichoic acid (n=24), linked, unsubstituted + 24 UDPglucose <-> 24 H+ + Stearoyllipoteichoic acid (n=24), linked, glucose substituted + 24 UDP  (cytosol)

35. Stearoyl-lipoteichoic acid synthesis n=24 unlinked D-alanine substituted (TECA3S180)
   24 D-alanine + 24 ATP + Stearoyllipoteichoic acid (n=24), linked, unsubstituted -> 24 AMP + 24 H2O + 24 Diphosphate + Stearoyllipoteichoic acid (n=24), linked, D-alanine substituted  (cytosol)

36. stearoyl-lipoteichoic acid synthesis (n=24), linked, N-acetylglucosamine substituted (TECA5S180), EC 2.7.8.-
   Stearoyllipoteichoic acid (n=24), linked, unsubstituted + 24 UDP-N-acetyl-alpha-D-glucosamine(2-) <-> 24 H+ + Stearoyllipoteichoic acid (n=24), linked, N-acetyl-D-glucosamine + 24 UDP  (cytosol)
   Genes: I572_RS11195

37. Tetradecanoyl-CoA(myristoyl)-glycerol-3-phosphate O-acyltransferase (TDG3PACT)
   Glycerol 3-phosphate + Tetradecanoyl-CoA (n-C14:0CoA) <-> 1-tetradecanoyl-sn-glycerol 3-phosphate + CoA  (cytosol)
   Genes: WP_016174786.1 or (I572_RS00720 and I572_RS06805)

38. anteisoheptadecanoyl-lipoteichoic acid synthesis (n=24), linked, unsubstituted (TECA1SAI17), EC 2.7.8.12
   24 CDPglycerol + Diglucosyl-1,2 dianteisoheptadecanoylglycerol <-> Anteisoheptadecanoyllipoteichoic acid (n=24), linked, unsubstituted + 24 CMP + 24 H+  (cytosol)

39. Anteisoheptadecanoyl-lipoteichoic acid synthesis n=24 linked glucose substituted (TECA2SAI17)
   Anteisoheptadecanoyllipoteichoic acid (n=24), linked, unsubstituted + 24 UDPglucose <-> Anteisoheptadecanoyllipoteichoic acid (n=24), linked, glucose substituted + 24 H+ + 24 UDP  (cytosol)

40. Anteisoheptadecanoyl-lipoteichoic acid synthesis n=24 unlinked D-alanine substituted (TECA3SAI17)
   Anteisoheptadecanoyllipoteichoic acid (n=24), linked, unsubstituted + 24 D-alanine + 24 ATP -> Anteisoheptadecanoyllipoteichoic acid (n=24), linked, D-alanine substituted + 24 AMP + 24 H2O + 24 Diphosphate  (cytosol)

41. anteisoheptadecanoyl-lipoteichoic acid synthesis (n=24), linked, N-acetylglucosamine substituted (TECA5SAI17), EC 2.7.8.-
   Anteisoheptadecanoyllipoteichoic acid (n=24), linked, unsubstituted + 24 UDP-N-acetyl-alpha-D-glucosamine(2-) <-> Anteisoheptadecanoyllipoteichoic acid (n=24), linked, N-acetyl-D-glucosamine + 24 H+ + 24 UDP  (cytosol)
   Genes: I572_RS11195

42. myristoyl-lipoteichoic acid synthesis (n=24), linked, N-acetylglucosamine substituted (TECA5S140), EC 2.7.8.-
   Myristoyllipoteichoic acid (n=24), linked, unsubstituted + 24 UDP-N-acetyl-alpha-D-glucosamine(2-) <-> 24 H+ + Myristoyllipoteichoic acid (n=24), linked, N-acetyl-D-glucosamine + 24 UDP  (cytosol)
   Genes: I572_RS11195

43. palmitoyl-lipoteichoic acid synthesis (n=24), linked, N-acetylglucosamine substituted (TECA5S160), EC 2.7.8.-
   Palmitoyllipoteichoic acid (n=24), linked, unsubstituted + 24 UDP-N-acetyl-alpha-D-glucosamine(2-) <-> 24 H+ + Palmitoyllipoteichoic acid (n=24), linked, N-acetyl-D-glucosamine + 24 UDP  (cytosol)
   Genes: I572_RS11195

44. anteisopentadecanoyl-lipoteichoic acid synthesis (n=24), linked, N-acetylglucosamine substituted (TECA5SAI15), EC 2.7.8.-
   Anteisopentadecanoyllipoteichoic acid (n=24), linked, unsubstituted + 24 UDP-N-acetyl-alpha-D-glucosamine(2-) <-> Anteisopentadecanoyllipoteichoic acid (n=24), linked, N-acetyl-D-glucosamine + 24 H+ + 24 UDP  (cytosol)
   Genes: I572_RS11195

45. isotetradecanoyl-lipoteichoic acid synthesis (n=24), linked, N-acetylglucosamine substituted (TECA5SI14), EC 2.7.8.-
   Isotetradecanoyllipoteichoic acid (n=24), linked, unsubstituted + 24 UDP-N-acetyl-alpha-D-glucosamine(2-) <-> 24 H+ + Isotetradecanoyllipoteichoic acid (n=24), linked, N-acetyl-D-glucosamine + 24 UDP  (cytosol)
   Genes: I572_RS11195

46. isopentadecanoyl-lipoteichoic acid synthesis (n=24), linked, N-acetylglucosamine substituted (TECA5SI15), EC 2.7.8.-
   Isopentadecanoyllipoteichoic acid (n=24), linked, unsubstituted + 24 UDP-N-acetyl-alpha-D-glucosamine(2-) <-> 24 H+ + Isopentadecanoyllipoteichoic acid (n=24), linked, N-acetyl-D-glucosamine + 24 UDP  (cytosol)
   Genes: I572_RS11195

47. isohexadecanoyl-lipoteichoic acid synthesis (n=24), linked, N-acetylglucosamine substituted (TECA5SI16), EC 2.7.8.-
   Isohexadecanoyllipoteichoic acid (n=24), linked, unsubstituted + 24 UDP-N-acetyl-alpha-D-glucosamine(2-) <-> 24 H+ + Isohexadecanoyllipoteichoic acid (n=24), linked, N-acetyl-D-glucosamine + 24 UDP  (cytosol)
   Genes: I572_RS11195

48. UDP-N-acetylenolpyruvoylglucosamine reductase (UAPGR), EC 1.1.1.158
   H+ + NADPH + UDP-N-acetyl-3-O-(1-carboxyvinyl)-D-glucosamine -> NADP+ + UDP-N-acetylmuramate  (cytosol)
   Genes: I572_RS05180 or WP_016174463.1

49. UDP-N-acetylmuramoyl-L-alanine synthetase (UAMAS), EC 6.3.2.8
   L-alanine + ATP + UDP-N-acetylmuramate -> ADP + H+ + phosphate + UDP-N-acetylmuramoyl-L-alanine  (cytosol)
   Genes: I572_RS07190

50. UDP-N-acetylmuramoyl-L-alanyl-D-glutamate synthetase (UAMAGS), EC 6.3.2.9
   ATP + D-Glutamate + UDP-N-acetylmuramoyl-L-alanine -> ADP + H+ + phosphate + UDP-N-acetylmuramoyl-L-alanyl-D-glutamate  (cytosol)
   Genes: I572_RS11285

51. UDP-N-acetylmuramoyl-L-alanyl-D-glutamate:L-lysine ligase (AMAGLL)
   ATP + L-lysine + UDP-N-acetylmuramoyl-L-alanyl-D-glutamate <-> ADP + H+ + phosphate + UDP-N-acetylmuramoyl-L-alanyl-alpha-D-glutamyl-L-lysine  (cytosol)
   Genes: WP_016175464.1 or I572_RS10145

52. UDP-N-acetylmuramoyl-L-alanyl-D-glutamyl-meso-2,6-diaminopimelate synthetase (UAAGDS), EC 6.3.2.13
   meso-2,6-Diaminoheptanedioate + ATP + UDP-N-acetylmuramoyl-L-alanyl-D-glutamate -> ADP + H+ + phosphate + UDP-N-acetylmuramoyl-L-alanyl-D-gamma-glutamyl-meso-2,6-diaminopimelate  (cytosol)

53. UDP-N-acetylmuramoyl-L-alanyl-D-glutamyl-meso-2,6-diaminopimeloyl-D-alanyl-D-alanine synthetase (UGMDDS), EC 6.3.2.15
   D-Alanyl-D-alanine + ATP + UDP-N-acetylmuramoyl-L-alanyl-D-gamma-glutamyl-meso-2,6-diaminopimelate -> ADP + H+ + phosphate + UDP-N-acetylmuramoyl-L-alanyl-D-glutamyl-meso-2,6-diaminopimeloyl-D-alanyl-D-alanine  (cytosol)

54. Undecaprenyl diphosphate synthase (UDCPDPS), EC 2.5.1.31
   Farnesyl diphosphate + 8 Isopentenyl diphosphate -> 8 Diphosphate + Undecaprenyl diphosphate  (cytosol)
   Genes: I572_RS10005